Pathway: Carbon metabolism - Rhodoferax sp. AJA081-3
KEGG pathway rhoa01200
Organism: Rhodoferax sp. AJA081-3 (Prokaryotes > Bacteria > Betaproteobacteria > Rhodoferax)
The steps and any description are KEGG's general ones. This genome's genes are matched to them by orthology.
Class: Pathway map

Carbon metabolism is the most basic aspect of life. This map presents an overall view of central carbon metabolism, where the number of carbons is shown for each compound denoted by a circle, excluding a cofactor (CoA, CoM, THF, or THMPT) that is replaced by an asterisk. The map contains carbon utilization pathways of glycolysis (map00010), pentose phosphate pathway (map00030), and citrate cycle (map00020), and six known carbon fixation pathways (map00710 and map00720) as well as some pathways of methane metabolism (map00680). The six carbon fixation pathways are: (1) reductive pentose phosphate cycle (Calvin cycle) in plants and cyanobacteria that perform oxygenic photosynthesis, (2) reductive citrate cycle in photosynthetic green sulfur bacteria and some chemolithoautotrophs, (3) 3-hydroxypropionate bi-cycle in photosynthetic green nonsulfur bacteria, two variants of 4-hydroxybutyrate pathways in Crenarchaeota called (4) hydroxypropionate-hydroxybutyrate cycle and (5) dicarboxylate-hydroxybutyrate cycle, and (6) reductive acetyl-CoA pathway in methanogenic bacteria.

Glycolysis (Embden-Meyerhof pathway), glucose => pyruvate (module M00001, complete in this genome)
Step 1: alpha-D-Glucose => alpha-D-Glucose 6-phosphate. ATP + alpha-D-Glucose <=> ADP + alpha-D-Glucose 6-phosphate (R01786, EC 2.7.1.2). Catalysed by glucokinase: HZ993_06300, glk (HZ993_06305).
Step 2: alpha-D-Glucose 6-phosphate <=> D-Fructose 6-phosphate (R13199, EC 5.3.1.9). Catalysed by glucose-6-phosphate isomerase: pgi (HZ993_09700).
Step 3: D-Fructose 6-phosphate => D-Fructose 1,6-bisphosphate. ATP + D-Fructose 6-phosphate <=> ADP + D-Fructose 1,6-bisphosphate (R00756, EC 2.7.1.11). Catalysed by ATP-dependent phosphofructokinase / diphosphate-dependent phosphofructokinase: HZ993_05995, HZ993_21945.
Step 4: D-Fructose 1,6-bisphosphate <=> Glycerone phosphate + D-Glyceraldehyde 3-phosphate (R01068, EC 4.1.2.13). Catalysed by fructose-bisphosphate aldolase, class II: HZ993_15960.
Step 5: Glycerone phosphate <=> D-Glyceraldehyde 3-phosphate. D-Glyceraldehyde 3-phosphate <=> Glycerone phosphate (R01015, EC 5.3.1.1). Catalysed by triosephosphate isomerase (TIM): HZ993_00035.
Step 6: D-Glyceraldehyde 3-phosphate <=> 3-Phospho-D-glyceroyl phosphate. D-Glyceraldehyde 3-phosphate + Orthophosphate + NAD+ <=> 3-Phospho-D-glyceroyl phosphate + NADH + H+ (R01061, EC 1.2.1.12). Catalysed by glyceraldehyde 3-phosphate dehydrogenase (phosphorylating): gap (HZ993_15570).
Step 7: 3-Phospho-D-glyceroyl phosphate <=> 3-Phospho-D-glycerate. ATP + 3-Phospho-D-glycerate <=> ADP + 3-Phospho-D-glyceroyl phosphate (R01512, EC 2.7.2.3). Catalysed by phosphoglycerate kinase: HZ993_15940.
Step 8: 3-Phospho-D-glycerate <=> 2-Phospho-D-glycerate. 2-Phospho-D-glycerate <=> 3-Phospho-D-glycerate (R01518, EC 5.4.2.11). Catalysed by 2,3-bisphosphoglycerate-dependent phosphoglycerate mutase: gpmA (HZ993_21335); 2,3-bisphosphoglycerate-dependent phosphoglycerate mutase: HZ993_10075.
Step 9: 2-Phospho-D-glycerate <=> Phosphoenolpyruvate. 2-Phospho-D-glycerate <=> Phosphoenolpyruvate + H2O (R00658, EC 4.2.1.11). Catalysed by enolase 1/2/3: eno (HZ993_07085).
Step 10: Phosphoenolpyruvate => Pyruvate. ATP + Pyruvate <=> ADP + Phosphoenolpyruvate (R00200, EC 2.7.1.40). Catalysed by pyruvate kinase: pyk (HZ993_15955).

Citrate cycle (TCA cycle, Krebs cycle) (module M00009, complete in this genome)
Step 1: Acetyl-CoA + Oxaloacetate <=> Citrate. Citrate + CoA <=> Acetyl-CoA + H2O + Oxaloacetate (R00351, EC 2.3.3.1). Catalysed by citrate synthase: gltA (HZ993_08010).
Step 2: Citrate => Isocitrate. Citrate <=> cis-Aconitate + H2O (R01325, EC 4.2.1.3). Catalysed by aconitate hydratase: HZ993_20130; aconitate hydratase 2 / 2-methylisocitrate dehydratase: acnB (HZ993_07960). Then: Isocitrate <=> cis-Aconitate + H2O (R01900, EC 4.2.1.3). Catalysed by aconitate hydratase: HZ993_20130; aconitate hydratase 2 / 2-methylisocitrate dehydratase: acnB. Alternatively: Citrate <=> Isocitrate (R01324, EC 4.2.1.3). Catalysed by aconitate hydratase: HZ993_20130; aconitate hydratase 2 / 2-methylisocitrate dehydratase: acnB.
Step 3: Isocitrate => 2-Oxoglutarate. Isocitrate + NADP+ <=> Oxalosuccinate + NADPH + H+ (R01899, EC 1.1.1.42). Catalysed by isocitrate dehydrogenase: icd (HZ993_05670), HZ993_17670. Then: Oxalosuccinate <=> 2-Oxoglutarate + CO2 (R00268, EC 1.1.1.42). Catalysed by isocitrate dehydrogenase: icd, HZ993_17670. Alternatively: Isocitrate + NADP+ <=> 2-Oxoglutarate + CO2 + NADPH + H+ (R00267, EC 1.1.1.42). Catalysed by isocitrate dehydrogenase: icd, HZ993_17670.
Step 4: 2-Oxoglutarate + Enzyme N6-(lipoyl)lysine => [Dihydrolipoyllysine-residue succinyltransferase] S-succinyldihydrolipoyllysine. 2-Oxoglutarate + Thiamin diphosphate <=> 3-Carboxy-1-hydroxypropyl-ThPP + CO2 (R00621, EC 1.2.4.2). Catalysed by 2-oxoglutarate dehydrogenase E1 component: HZ993_01865. Then: 3-Carboxy-1-hydroxypropyl-ThPP + Enzyme N6-(lipoyl)lysine <=> [Dihydrolipoyllysine-residue succinyltransferase] S-succinyldihydrolipoyllysine + Thiamin diphosphate (R03316, EC 1.2.4.2). Catalysed by 2-oxoglutarate dehydrogenase E1 component: HZ993_01865. Alternatively: 2-Oxoglutarate + Enzyme N6-(lipoyl)lysine <=> [Dihydrolipoyllysine-residue succinyltransferase] S-succinyldihydrolipoyllysine + CO2 (R01700, EC 1.2.4.2). Catalysed by 2-oxoglutarate dehydrogenase E1 component: HZ993_01865.
Step 5: [Dihydrolipoyllysine-residue succinyltransferase] S-succinyldihydrolipoyllysine => Succinyl-CoA + Enzyme N6-(dihydrolipoyl)lysine. Succinyl-CoA + Enzyme N6-(dihydrolipoyl)lysine <=> CoA + [Dihydrolipoyllysine-residue succinyltransferase] S-succinyldihydrolipoyllysine (R02570, EC 2.3.1.61). Catalysed by 2-oxoglutarate dehydrogenase E2 component (dihydrolipoamide succinyltransferase): odhB (HZ993_01870).
Step 6: Enzyme N6-(dihydrolipoyl)lysine => Enzyme N6-(lipoyl)lysine. Enzyme N6-(dihydrolipoyl)lysine + NAD+ <=> Enzyme N6-(lipoyl)lysine + NADH + H+ (R07618, EC 1.8.1.4). Catalysed by dihydrolipoyl dehydrogenase: lpdA (HZ993_00900), lpdA (HZ993_01875), lpdA (HZ993_12505), HZ993_21780.
Step 7: Succinyl-CoA <=> Succinate. ATP + Succinate + CoA <=> ADP + Orthophosphate + Succinyl-CoA (R00405, EC 6.2.1.5). Catalysed by succinyl-CoA synthetase alpha subunit: sucD (HZ993_15650); succinyl-CoA synthetase beta subunit: sucC (HZ993_15645).
Step 8: Succinate <=> Fumarate. Quinone + Succinate <=> Hydroquinone + Fumarate (R02164, EC 1.3.5.1). Catalysed by succinate dehydrogenase flavoprotein subunit: HZ993_07995; succinate dehydrogenase iron-sulfur subunit: HZ993_08000; succinate dehydrogenase cytochrome b subunit: sdhC (HZ993_07985); succinate dehydrogenase membrane anchor subunit: sdhD (HZ993_07990).
Step 9: Fumarate <=> (S)-Malate. (S)-Malate <=> Fumarate + H2O (R01082, EC 4.2.1.2). Catalysed by fumarate hydratase, class I: HZ993_04990; fumarate hydratase, class II: fumC (HZ993_07755).
Step 10: (S)-Malate <=> Oxaloacetate. (S)-Malate + NAD+ <=> Oxaloacetate + NADH + H+ (R00342, EC 1.1.1.37). Catalysed by malate dehydrogenase: HZ993_07975.

Pentose phosphate pathway, non-oxidative phase, fructose-6P => ribose-5P (module M00007, complete in this genome)
Step 1: D-Fructose 6-phosphate + D-Glyceraldehyde 3-phosphate <=> D-Erythrose 4-phosphate + D-Xylulose 5-phosphate (R01067, EC 2.2.1.1). Catalysed by transketolase: HZ993_10860, tkt (HZ993_15565).
Step 2: D-Erythrose 4-phosphate + D-Fructose 6-phosphate <=> Sedoheptulose 7-phosphate + D-Glyceraldehyde 3-phosphate. Sedoheptulose 7-phosphate + D-Glyceraldehyde 3-phosphate <=> D-Erythrose 4-phosphate + D-Fructose 6-phosphate (R08575, EC 2.2.1.2). Catalysed by transaldolase: tal (HZ993_09705).
Step 3: Sedoheptulose 7-phosphate + D-Glyceraldehyde 3-phosphate <=> D-Ribose 5-phosphate + D-Xylulose 5-phosphate (R01641, EC 2.2.1.1). Catalysed by transketolase: HZ993_10860, tkt.
Step 4: D-Xylulose 5-phosphate <=> D-Ribulose 5-phosphate. D-Ribulose 5-phosphate <=> D-Xylulose 5-phosphate (R01529, EC 5.1.3.1). Catalysed by ribulose-phosphate 3-epimerase: rpe (HZ993_11445).
Step 5: D-Ribulose 5-phosphate <=> D-Ribose 5-phosphate. D-Ribose 5-phosphate <=> D-Ribulose 5-phosphate (R01056, EC 5.3.1.6). Catalysed by ribose 5-phosphate isomerase A: rpiA (HZ993_00860).

Glyoxylate cycle (module M00012, complete in this genome)
Step 1: Acetyl-CoA + Oxaloacetate <=> Citrate. Reaction R00351 (gltA), as in step 1 of module M00009.
Step 2: Citrate => cis-Aconitate. Reaction R01325 (HZ993_20130, acnB), as in step 2 of module M00009.
Step 3: cis-Aconitate => Isocitrate. Reaction R01900 (HZ993_20130, acnB), as in step 2 of module M00009.
Step 4: Isocitrate => Glyoxylate. Isocitrate <=> Succinate + Glyoxylate (R00479, EC 4.1.3.1). Catalysed by isocitrate/methylisocitrate lyase: aceA (HZ993_02700).
Step 5: Acetyl-CoA + Glyoxylate <=> (S)-Malate. (S)-Malate + CoA <=> Acetyl-CoA + H2O + Glyoxylate (R00472, EC 2.3.3.9). Catalysed by malate synthase: HZ993_17290.
Step 6: (S)-Malate <=> Oxaloacetate. Reaction R00342 (HZ993_07975), as in step 10 of module M00009.

Glycine cleavage system (module M00621, complete in this genome)
Step 1: Glycine + Lipoylprotein <=> [Protein]-S8-aminomethyldihydrolipoyllysine + CO2 (R03425, EC 1.4.4.2). Catalysed by glycine cleavage system P protein (glycine dehydrogenase): gcvP (HZ993_00795).
Step 2: [Protein]-S8-aminomethyldihydrolipoyllysine + Tetrahydrofolate <=> Dihydrolipoylprotein + 5,10-Methylenetetrahydrofolate + Ammonia (R04125, EC 2.1.2.10). Catalysed by glycine cleavage system T protein (aminomethyltransferase): gcvT (HZ993_00805).
Step 3: Dihydrolipoylprotein => Lipoylprotein. Dihydrolipoylprotein + NAD+ <=> Lipoylprotein + NADH + H+ (R03815, EC 1.8.1.4). Catalysed by dihydrolipoyl dehydrogenase: lpdA, HZ993_21780.
Step 4: From the substrate of step 2: Glycine + Tetrahydrofolate => Ammonia + 5,10-Methylenetetrahydrofolate. Glycine + Tetrahydrofolate + NAD+ <=> 5,10-Methylenetetrahydrofolate + Ammonia + CO2 + NADH + H+ (R01221, EC 1.4.1.27). Catalysed by glycine cleavage system P protein (glycine dehydrogenase): gcvP; dihydrolipoyl dehydrogenase: lpdA, HZ993_21780; glycine cleavage system T protein (aminomethyltransferase): gcvT; glycine cleavage system H protein: gcvH (HZ993_00800).

Serine biosynthesis, glycerate-3P => serine (module M00020, complete in this genome)
Step 1: 3-Phospho-D-glycerate => 3-Phosphonooxypyruvate. 3-Phospho-D-glycerate + NAD+ <=> 3-Phosphonooxypyruvate + NADH + H+ (R01513, EC 1.1.1.95). Catalysed by D-3-phosphoglycerate dehydrogenase / 2-oxoglutarate reductase: HZ993_05735.
Step 2: 3-Phosphonooxypyruvate => O-Phospho-L-serine. O-Phospho-L-serine + 2-Oxoglutarate <=> 3-Phosphonooxypyruvate + L-Glutamate (R04173, EC 2.6.1.52). Catalysed by phosphoserine aminotransferase: HZ993_20330.
Step 3: O-Phospho-L-serine => L-Serine. O-Phospho-L-serine + H2O <=> L-Serine + Orthophosphate (R00582, EC 3.1.3.3). Catalysed by phosphoserine phosphatase: serB (HZ993_04065).

Cysteine biosynthesis, serine => cysteine (module M00021, complete in this genome)
Step 1: L-Serine => O-Acetyl-L-serine. L-Serine + Acetyl-CoA <=> O-Acetyl-L-serine + CoA (R00586, EC 2.3.1.30). Catalysed by serine O-acetyltransferase: HZ993_16245, cysE (HZ993_23940).
Step 2: O-Acetyl-L-serine + Hydrogen sulfide => L-Cysteine. O-Acetyl-L-serine + Hydrogen sulfide <=> L-Cysteine + Acetate (R00897, EC 2.5.1.47). Catalysed by cysteine synthase: HZ993_00150, cysK (HZ993_18875).

Reductive pentose phosphate cycle (Calvin cycle) (module M00165, partly present)
Step 1: CO2 + D-Ribulose 1,5-bisphosphate => 3-Phospho-D-glycerate. Reaction R00024. No gene is listed for this step.
Step 2: 3-Phospho-D-glycerate <=> 3-Phospho-D-glyceroyl phosphate. Reaction R01512 (HZ993_15940), as in step 7 of module M00001.
Step 3: 3-Phospho-D-glyceroyl phosphate <=> D-Glyceraldehyde 3-phosphate. Reaction R01061 (gap), as in step 6 of module M00001.
Step 4: D-Glyceraldehyde 3-phosphate <=> Glycerone phosphate. Reaction R01015 (HZ993_00035), as in step 5 of module M00001.
Step 5: D-Glyceraldehyde 3-phosphate + Glycerone phosphate <=> D-Fructose 1,6-bisphosphate. Reaction R01068 (HZ993_15960), as in step 4 of module M00001.
Step 6: D-Fructose 1,6-bisphosphate => D-Fructose 6-phosphate. D-Fructose 1,6-bisphosphate + H2O <=> D-Fructose 6-phosphate + Orthophosphate (R00762, EC 3.1.3.11). Catalysed by fructose-1,6-bisphosphatase I: HZ993_08475.
Step 7: D-Fructose 6-phosphate + D-Glyceraldehyde 3-phosphate <=> D-Erythrose 4-phosphate + D-Xylulose 5-phosphate. Reaction R01067 (HZ993_10860, tkt), as in step 1 of module M00007.
Step 8: D-Erythrose 4-phosphate + Glycerone phosphate => Sedoheptulose 1,7-bisphosphate. Sedoheptulose 1,7-bisphosphate <=> Glycerone phosphate + D-Erythrose 4-phosphate (R01829, EC 4.1.2.13). Catalysed by fructose-bisphosphate aldolase, class II: HZ993_15960.
Step 9: From the product of step 7: D-Erythrose 4-phosphate + D-Fructose 6-phosphate <=> Sedoheptulose 7-phosphate + D-Glyceraldehyde 3-phosphate. Reaction R08575 (tal), as in step 2 of module M00007.
Step 10: From the product of step 8: Sedoheptulose 1,7-bisphosphate => Sedoheptulose 7-phosphate. Reaction R01845. No gene is listed for this step.
Step 11: Sedoheptulose 7-phosphate + D-Glyceraldehyde 3-phosphate <=> D-Ribose 5-phosphate + D-Xylulose 5-phosphate. Reaction R01641 (HZ993_10860, tkt), as in step 3 of module M00007.
Step 12: D-Ribose 5-phosphate <=> D-Ribulose 5-phosphate. Reaction R01056 (rpiA), as in step 5 of module M00007.
Step 13: From the product of step 11: D-Xylulose 5-phosphate <=> D-Ribulose 5-phosphate. Reaction R01529 (rpe), as in step 4 of module M00007.
Step 14: D-Ribulose 5-phosphate => D-Ribulose 1,5-bisphosphate. Reaction R01523. No gene is listed for this step.

Pentose phosphate pathway (Pentose phosphate cycle) (module M00004, partly present)
Step 1: beta-D-Glucose 6-phosphate => D-Glucono-1,5-lactone 6-phosphate. beta-D-Glucose 6-phosphate + NADP+ <=> D-Glucono-1,5-lactone 6-phosphate + NADPH + H+ (R02736, EC 1.1.1.363, 1.1.1.49). Catalysed by glucose-6-phosphate 1-dehydrogenase: zwf (HZ993_09710). Alternatively: beta-D-Glucose 6-phosphate + NAD+ <=> D-Glucono-1,5-lactone 6-phosphate + NADH + H+ (R10907, EC 1.1.1.363). Catalysed by glucose-6-phosphate 1-dehydrogenase: zwf.
Step 2: D-Glucono-1,5-lactone 6-phosphate => 6-Phospho-D-gluconate. Reaction R02035. No gene is listed for this step.
Step 3: 6-Phospho-D-gluconate => D-Ribulose 5-phosphate. Reaction R01528 or R10221. No gene is listed for this step.
Step 4: D-Ribulose 5-phosphate <=> D-Xylulose 5-phosphate. Reaction R01529 (rpe), as in step 4 of module M00007.
Step 5: From the product of step 3: D-Ribulose 5-phosphate <=> D-Ribose 5-phosphate. Reaction R01056 (rpiA), as in step 5 of module M00007.
Step 6: D-Ribose 5-phosphate + D-Xylulose 5-phosphate <=> Sedoheptulose 7-phosphate + D-Glyceraldehyde 3-phosphate. Reaction R01641 (HZ993_10860, tkt), as in step 3 of module M00007.
Step 7: Sedoheptulose 7-phosphate + D-Glyceraldehyde 3-phosphate <=> D-Erythrose 4-phosphate + D-Fructose 6-phosphate. Reaction R08575 (tal), as in step 2 of module M00007.
Step 8: D-Erythrose 4-phosphate + D-Xylulose 5-phosphate <=> D-Fructose 6-phosphate + D-Glyceraldehyde 3-phosphate. Reaction R01067 (HZ993_10860, tkt), as in step 1 of module M00007.
Step 9: D-Fructose 6-phosphate <=> alpha-D-Glucose 6-phosphate. Reaction R13199 (pgi), as in step 2 of module M00001.
Step 10: alpha-D-Glucose 6-phosphate <=> beta-D-Glucose 6-phosphate (R02739, EC 5.3.1.9). Catalysed by glucose-6-phosphate isomerase: pgi.

Formaldehyde assimilation, serine pathway (module M00346, partly present)
Step 1: Glycine => L-Serine. 5,10-Methylenetetrahydrofolate + Glycine + H2O <=> Tetrahydrofolate + L-Serine (R00945, EC 2.1.2.1). Catalysed by glycine hydroxymethyltransferase: HZ993_05460.
Step 2: L-Serine => Hydroxypyruvate. Reaction R00588. No gene is listed for this step.
Step 3: Hydroxypyruvate => D-Glycerate. Reaction R01388. No gene is listed for this step.
Step 4: D-Glycerate => 2-Phospho-D-glycerate. D-Glycerate + ATP <=> 2-Phospho-D-glycerate + ADP (R08572, EC 2.7.1.165). Catalysed by glycerate 2-kinase: HZ993_04630.
Step 5: 2-Phospho-D-glycerate <=> Phosphoenolpyruvate. Reaction R00658 (eno), as in step 9 of module M00001.
Step 6: Phosphoenolpyruvate => Oxaloacetate. Orthophosphate + Oxaloacetate <=> H2O + Phosphoenolpyruvate + CO2 (R00345, EC 4.1.1.31). Catalysed by phosphoenolpyruvate carboxylase: ppc (HZ993_08375).
Step 7: Oxaloacetate <=> (S)-Malate. Reaction R00342 (HZ993_07975), as in step 10 of module M00009.
Step 8: (S)-Malate => L-Malyl-CoA. Reaction R01256. No gene is listed for this step.
Step 9: L-Malyl-CoA <=> Glyoxylate. Reaction R00473. No gene is listed for this step.
Step 10: Glyoxylate => Glycine. Reaction R00588. No gene is listed for this step.

Semi-phosphorylative Entner-Doudoroff pathway, gluconate => glycerate-3P (module M00308, partly present)
Step 1: D-Gluconic acid => 2-Dehydro-3-deoxy-D-gluconate. Reaction R01538. No gene is listed for this step.
Step 2: 2-Dehydro-3-deoxy-D-gluconate => 2-Dehydro-3-deoxy-6-phospho-D-gluconate. ATP + 2-Dehydro-3-deoxy-D-gluconate <=> ADP + 2-Dehydro-3-deoxy-6-phospho-D-gluconate (R01541, EC 2.7.1.45). Catalysed by 2-dehydro-3-deoxygluconokinase: HZ993_13375.
Step 3: 2-Dehydro-3-deoxy-6-phospho-D-gluconate <=> D-Glyceraldehyde 3-phosphate + Pyruvate (R05605, EC 4.1.2.14). Catalysed by 2-dehydro-3-deoxyphosphogluconate aldolase / (4S)-4-hydroxy-2-oxoglutarate aldolase: eda (HZ993_22875).
Step 4: D-Glyceraldehyde 3-phosphate <=> 3-Phospho-D-glyceroyl phosphate. Reaction R01061 (gap), as in step 6 of module M00001.
Step 5: 3-Phospho-D-glyceroyl phosphate <=> 3-Phospho-D-glycerate. Reaction R01512 (HZ993_15940), as in step 7 of module M00001.

Propanoyl-CoA metabolism, propanoyl-CoA => succinyl-CoA (module M00741, partly present)
Step 1: Propanoyl-CoA => (S)-Methylmalonyl-CoA. ATP + Propanoyl-CoA + HCO3- <=> ADP + Orthophosphate + (S)-Methylmalonyl-CoA (R01859, EC 6.4.1.3). Catalysed by propionyl-CoA carboxylase alpha subunit: HZ993_04740; propionyl-CoA carboxylase beta subunit: HZ993_04745.
Step 2: (S)-Methylmalonyl-CoA => (R)-Methylmalonyl-CoA. Reaction R02765. No gene is listed for this step.
Step 3: (R)-Methylmalonyl-CoA <=> Succinyl-CoA (R00833, EC 5.4.99.2). Catalysed by methylmalonyl-CoA mutase: scpA (HZ993_04770).

Further reactions
- Acetyl-CoA => Malonyl-CoA. ATP + Acetyl-CoA + HCO3- <=> ADP + Orthophosphate + Malonyl-CoA (R00742, EC 6.4.1.2). Catalysed by acetyl-CoA carboxylase, biotin carboxylase subunit: accC (HZ993_19190); acetyl-CoA carboxylase carboxyl transferase subunit alpha: HZ993_05405; acetyl-CoA carboxylase carboxyl transferase subunit beta: HZ993_08070; acetyl-CoA carboxylase biotin carboxyl carrier protein: HZ993_19185.
- 3-Hydroxypropionyl-CoA => Propenoyl-CoA. 3-Hydroxypropionyl-CoA <=> Propenoyl-CoA + H2O (R03045, EC 4.2.1.17). Catalysed by 3-hydroxyacyl-CoA dehydrogenase / enoyl-CoA hydratase / 3-hydroxybutyryl-CoA epimerase: HZ993_01510.
- Crotonoyl-CoA <=> (S)-3-Hydroxybutanoyl-CoA. (S)-3-Hydroxybutanoyl-CoA <=> Crotonoyl-CoA + H2O (R03026, EC 4.2.1.17). Catalysed by 3-hydroxyacyl-CoA dehydrogenase / enoyl-CoA hydratase / 3-hydroxybutyryl-CoA epimerase: HZ993_01510.
- (S)-3-Hydroxybutanoyl-CoA <=> Acetoacetyl-CoA. (S)-3-Hydroxybutanoyl-CoA + NAD+ <=> Acetoacetyl-CoA + NADH + H+ (R01975, EC 1.1.1.35). Catalysed by 3-hydroxyacyl-CoA dehydrogenase / enoyl-CoA hydratase / 3-hydroxybutyryl-CoA epimerase: HZ993_01510; 3-hydroxyacyl-CoA dehydrogenase: HZ993_01830, HZ993_18200.
- Acetoacetyl-CoA <=> Acetyl-CoA. 2 Acetyl-CoA <=> CoA + Acetoacetyl-CoA (R00238, EC 2.3.1.9). Catalysed by acetyl-CoA C-acetyltransferase: HZ993_01515, HZ993_03495, HZ993_03925, HZ993_09015, HZ993_10515, HZ993_17680, HZ993_23120.
- Pyruvate => Phosphoenolpyruvate. ATP + Pyruvate + H2O <=> AMP + Phosphoenolpyruvate + Orthophosphate (R00199, EC 2.7.9.2). Catalysed by pyruvate, water dikinase: ppsA (HZ993_03115).
- Acetoacetyl-CoA <=> (R)-3-Hydroxybutanoyl-CoA. (R)-3-Hydroxybutanoyl-CoA + NADP+ <=> Acetoacetyl-CoA + NADPH + H+ (R01977, EC 1.1.1.36). Catalysed by acetoacetyl-CoA reductase: phbB (HZ993_03920), phbB (HZ993_23475).
- Acetate => Acetyl-CoA. ATP + Acetate + CoA <=> AMP + Diphosphate + Acetyl-CoA (R00235, EC 6.2.1.1). Catalysed by acetyl-CoA synthetase: acs (HZ993_04980), HZ993_08450.
- 10-Formyltetrahydrofolate => 5,10-Methenyltetrahydrofolate. 5,10-Methenyltetrahydrofolate + H2O <=> 10-Formyltetrahydrofolate + H+ (R01655, EC 3.5.4.9). Catalysed by methylenetetrahydrofolate dehydrogenase (NADP+) / methenyltetrahydrofolate cyclohydrolase: folD (HZ993_00875).
- 5,10-Methenyltetrahydrofolate => 5,10-Methylenetetrahydrofolate. 5,10-Methylenetetrahydrofolate + NADP+ <=> 5,10-Methenyltetrahydrofolate + NADPH (R01220, EC 1.5.1.5). Catalysed by methylenetetrahydrofolate dehydrogenase (NADP+) / methenyltetrahydrofolate cyclohydrolase: folD.
- 5,10-Methylenetetrahydrofolate => 5-Methyltetrahydrofolate. 5-Methyltetrahydrofolate + NAD+ <=> 5,10-Methylenetetrahydrofolate + NADH + H+ (R07168, EC 1.5.1.54). Catalysed by methylenetetrahydrofolate reductase (NADH): metF (HZ993_10235).
- Propanoyl-CoA => Propenoyl-CoA. Electron-transferring flavoprotein + Propanoyl-CoA <=> Reduced electron-transferring flavoprotein + Propenoyl-CoA (R04432, EC 1.3.8.1). Catalysed by butyryl-CoA dehydrogenase: HZ993_10505.
- 3-Oxopropanoate => Acetyl-CoA. 3-Oxopropanoate + CoA + NAD+ <=> Acetyl-CoA + CO2 + NADH + H+ (R00705, EC 1.2.1.18, 1.2.1.27). Catalysed by malonate-semialdehyde dehydrogenase (acetylating) / methylmalonate-semialdehyde dehydrogenase: HZ993_14115.
- 3-Oxopropanoate => Acetyl-CoA. 3-Oxopropanoate + CoA + NADP+ <=> Acetyl-CoA + CO2 + NADPH + H+ (R00706, EC 1.2.1.18). Catalysed by malonate-semialdehyde dehydrogenase (acetylating) / methylmalonate-semialdehyde dehydrogenase: HZ993_14115.
- 6-Phospho-D-gluconate => 2-Dehydro-3-deoxy-6-phospho-D-gluconate. 6-Phospho-D-gluconate <=> 2-Dehydro-3-deoxy-6-phospho-D-gluconate + H2O (R02036, EC 4.2.1.12). Catalysed by phosphogluconate dehydratase: HZ993_22870.
- (S)-Malate <=> Pyruvate + CO2. (S)-Malate + NADP+ <=> Pyruvate + CO2 + NADPH + H+ (R00216, EC 1.1.1.40). Catalysed by malate dehydrogenase (oxaloacetate-decarboxylating)(NADP+): HZ993_05990, HZ993_15340.
- D-Ribose 5-phosphate <=> 5-Phospho-alpha-D-ribose 1-diphosphate. ATP + D-Ribose 5-phosphate <=> AMP + 5-Phospho-alpha-D-ribose 1-diphosphate (R01049, EC 2.7.6.1). Catalysed by ribose-phosphate pyrophosphokinase: HZ993_05610, HZ993_09390.
- (Z)-But-2-ene-1,2,3-tricarboxylate <=> (2S,3R)-3-Hydroxybutane-1,2,3-tricarboxylate. (2S,3R)-3-Hydroxybutane-1,2,3-tricarboxylate <=> (Z)-But-2-ene-1,2,3-tricarboxylate + H2O (R04425, EC 4.2.1.99). Catalysed by aconitate hydratase 2 / 2-methylisocitrate dehydratase: acnB; aconitate hydratase A / 2-methylisocitrate dehydratase: HZ993_20130.
- Pyruvate => Acetyl-CoA. Pyruvate + CoA + NAD+ <=> Acetyl-CoA + CO2 + NADH + H+ (R00209, EC 1.2.1.104). Catalysed by pyruvate dehydrogenase E1 component: aceE (HZ993_00890), mdeB (HZ993_05935); dihydrolipoyl dehydrogenase: lpdA, HZ993_21780; pyruvate dehydrogenase E2 component (dihydrolipoyllysine-residue acetyltransferase): aceF (HZ993_00895).
- Succinate semialdehyde <=> 4-Hydroxybutanoic acid. 4-Hydroxybutanoic acid + NAD+ <=> Succinate semialdehyde + NADH + H+ (R01644, EC 1.1.1.61). Catalysed by 4-hydroxybutyrate dehydrogenase: HZ993_02265.
- Butanoyl-CoA => Crotonoyl-CoA. Butanoyl-CoA + FAD <=> FADH2 + Crotonoyl-CoA (R01175, EC 1.3.8.1). Catalysed by butyryl-CoA dehydrogenase: HZ993_10505.
- (S)-3-Hydroxybutanoyl-CoA <=> Acetoacetyl-CoA. (S)-3-Hydroxybutanoyl-CoA + NADP+ <=> Acetoacetyl-CoA + NADPH + H+ (R01976, EC 1.1.1.157). Catalysed by 3-hydroxybutyryl-CoA dehydrogenase: paaC (HZ993_23880).
- 2-Oxoglutarate => Succinyl-CoA. 2-Oxoglutarate + CoA + NAD+ <=> Succinyl-CoA + CO2 + NADH + H+ (R08549, EC 1.2.1.105). Catalysed by 2-oxoglutarate dehydrogenase E1 component: HZ993_01865; dihydrolipoyl dehydrogenase: lpdA, HZ993_21780; 2-oxoglutarate dehydrogenase E2 component (dihydrolipoamide succinyltransferase): odhB.
- alpha-D-Glucose 6-phosphate <=> beta-D-Fructose 6-phosphate (R02740, EC 5.3.1.9). Catalysed by glucose-6-phosphate isomerase: pgi.
- L-Serine => Ammonia + Pyruvate. L-Serine <=> Pyruvate + Ammonia (R00220, EC 4.3.1.17, 4.3.1.19). Catalysed by L-serine dehydratase: HZ993_00785; threonine dehydratase: ilvA (HZ993_09735), HZ993_13935, HZ993_14180; L-serine/L-threonine ammonia-lyase: HZ993_23990.
- Dimethylamine => Methylamine. Dimethylamine + H2O + Electron-transferring flavoprotein <=> Methylamine + Formaldehyde + Reduced electron-transferring flavoprotein (R01588, EC 1.5.8.1). Catalysed by dimethylamine/trimethylamine dehydrogenase: HZ993_23385.
- Trimethylamine => Dimethylamine. Trimethylamine + H2O + Electron-transferring flavoprotein <=> Dimethylamine + Formaldehyde + Reduced electron-transferring flavoprotein (R02511, EC 1.5.8.2). Catalysed by dimethylamine/trimethylamine dehydrogenase: HZ993_23385.
- D-Gluconic acid => 6-Phospho-D-gluconate. ATP + D-Gluconic acid <=> ADP + 6-Phospho-D-gluconate (R01737, EC 2.7.1.12). Catalysed by gluconokinase: HZ993_02785.
- Formaldehyde => Formate. S-Formylglutathione + H2O <=> Formate + Glutathione (R00527, EC 3.1.2.12). Catalysed by S-formylglutathione hydrolase: fghA (HZ993_10085).
- Formaldehyde => Formate. S-(Hydroxymethyl)glutathione + NAD+ <=> S-Formylglutathione + NADH + H+ (R06983, EC 1.1.1.284). Catalysed by S-(hydroxymethyl)glutathione dehydrogenase / alcohol dehydrogenase: HZ993_10080.

Modules complete in this genome
- Serine biosynthesis, glycerate-3P => serine (M00020)
- Cysteine biosynthesis, serine => cysteine (M00021)
- Citrate cycle, first carbon oxidation, oxaloacetate => 2-oxoglutarate (M00010)
- Citrate cycle, second carbon oxidation, 2-oxoglutarate => oxaloacetate (M00011)
- Glyoxylate cycle (M00012)
- Glycolysis, core module involving three-carbon compounds (M00002)
- PRPP biosynthesis, ribose-5P => PRPP (M00005)
- Glycolysis (Embden-Meyerhof pathway), glucose => pyruvate (M00001)
- Pentose phosphate pathway, non-oxidative phase, fructose-6P => ribose-5P (M00007)
- Citrate cycle (TCA cycle, Krebs cycle) (M00009)
- Glycine cleavage system (M00621)
- CAM (Crassulacean acid metabolism), dark (M00168)
- Pyruvate oxidation, pyruvate => acetyl-CoA (M00307)
